One subsystem of SRR9220163.asm1 (Gibbons-Lab/2021_microbiome_course_data), a genome-scale metabolic model of an organism or community that the file does not name: 3 reactions and 6 genes.
The model file names no subsystems; reactions are grouped by the subsystem or pathway that their identifiers have in BiGG, VMH, KEGG or MetaCyc, so a group may be only a fragment of its pathway.

reaction | equation | compartment | EC | gene rule | PMID
Alcohol dehydrogenase  glycerol  NADP | D-Glyceraldehyde + H+ + NADPH <-> Glycerol + NADP+ | cytosol | 1.1.1.2, 1.1.1.21, 1.1.1.372, 1.1.1.72 | k141_3_122 or k141_40_60 or k141_48_53 or k141_56_33 | -
Dihydroxyacetone kinase | ATP + Dihydroxyacetone -> ADP + Dihydroxyacetone phosphate + H+ | cytosol | 2.7.1.29 | k141_34_3 | -
D-Glyceraldehyde dehydrogenase | D-Glyceraldehyde + H2O + NAD+ -> (R)-Glycerate + 2 H+ + NADH | cytosol | 1.2.1.3 | k141_1_20 | -

Genes: k141_3_122, k141_40_60, k141_48_53, k141_56_33, k141_34_3, k141_1_20

Subsystem: Glycerolipid metabolism